One subsystem of AGORA2 Escherichia coli EC1866, a genome-scale metabolic model of Escherichia coli EC1866, version 2.01: 39 reactions and 36 genes.

1. R07384
   CMP + 2 H+ + Plasmenylethanolamine ⇌ 1-Alkenyl-2-acylglycerol + CDP-ethanolamine(1-)  (cytosol)
   Genes: WP_000964134.1 or ECEC1866_RS00945

2. Ethanolamine ammonia-lyase, EC 4.3.1.7
   Ethanolamine → Acetaldehyde + Ammonium  (cytosol)
   Genes: ECEC1866_RS10950 or (WP_000372370.1 or ECEC1866_RS10955) or (ECEC1866_RS19150 or WP_000423729.1)

3. Ethanolamine phosphorylase, EC 4.99.1.-
   Ethanolamine + phosphate → (2-Aminoethyl)phosphonate + Hydrogen peroxide  (cytosol)
   Genes: ECEC1866_RS06640

4. glucosamine-1-phosphate N-acetyltransferase, EC 2.3.1.157
   Acetyl-CoA + D-Glucosamine 1-phosphate → N-Acetyl-D-glucosamine 1-phosphate + CoA + H+  (cytosol)
   Genes: 1005551.3.4491_5_4.peg

5. glutamine synthetase (uaaAgld), EC 6.3.1.2
   ATP + Ammonium + Undecaprenyl-diphospho-N-acetylmuramoyl-(N-acetylglucosamine)-L-alanyl-D-glutamyl-L-lysyl-D-alanyl-D-alanine → ADP + H+ + phosphate + Undecaprenyl-diphospho-N-acetylmuramoyl-(N-acetylglucosamine)-L-alanyl-D-glutaminyl-L-lysyl-D-alanyl-D-alanine  (cytosol)
   Genes: ECEC1866_RS03825

6. 3-hydroxybutyryl-CoA dehydrogenase, EC 1.1.1.157
   3-hydroxyadipyl-CoA + NAD+ → 2 H+ + NADH + 3-Oxoadipyl-CoA  (cytosol)

7. Hexadecanoyl(palmitoyl)-glycerol-3-phosphate O-acyltransferase
   Glycerol 3-phosphate + fa6coa,Iso-C16:0 CoA Isohexadecanoyl-CoA ⇌ 1-hexadecanoyl-sn-glycerol 3-phosphate + CoA  (cytosol)
   Genes: (ECEC1866_RS02930 or WP_001272796.1) or (ECEC1866_RS08005 and ECEC1866_RS19720)

8. phosphoglucosamine mutase, EC 5.4.2.10
   D-Glucosamine 1-phosphate ⇌ D-Glucosamine 6-phosphate  (cytosol)
   Genes: 1005551.3.3820_3.peg

9. Stearoyl-glycerol-3-phosphate O-acyltransferase
   Glycerol 3-phosphate + Stearoyl-CoA (n-C18:0CoA) → 1-octadecanoyl-sn-glycerol 3-phosphate + CoA  (cytosol)
   Genes: (WP_001272796.1 or ECEC1866_RS02930) or (ECEC1866_RS19720 and ECEC1866_RS08005)

10. Tetradecanoyl-CoA(myristoyl)-glycerol-3-phosphate O-acyltransferase
   Glycerol 3-phosphate + Tetradecanoyl-CoA (n-C14:0CoA) ⇌ 1-tetradecanoyl-sn-glycerol 3-phosphate + CoA  (cytosol)
   Genes: (ECEC1866_RS02930 or WP_001272796.1) or (ECEC1866_RS19720 and ECEC1866_RS08005)

11. dTDP-4-amino-4,6-dideoxy-D-glucose transaminase, EC 2.6.1.59
   dTDP-4-dehydro-6-deoxy-alpha-D-glucose(2-) + L-glutamate → 2-Oxoglutarate + dTDP-4-amino-4,6-dideoxy-D-galactose  (cytosol)
   Genes: ECEC1866_RS04180

12. dTDP-4-amino-4,6-dideoxy-D-glucose acetyltransferase, EC 2.3.1.210
   Acetyl-CoA + dTDP-4-amino-4,6-dideoxy-D-galactose → CoA + dTDP-4-acetamido-4,6-dideoxy-D-galactose + H+  (cytosol)
   Genes: ECEC1866_RS04185

13. DTDP-4-Dehydrorhamnose 3, 5-Epimerase, EC 5.1.3.13
   dTDP-4-dehydro-6-deoxy-alpha-D-glucose(2-) → dTDP-4-dehydro-6-deoxy-L-mannose(2-)  (cytosol)

14. myristoyl-lipoteichoic acid synthesis (n=24), linked, N-acetylglucosamine substituted, EC 2.7.8.-
   Myristoyllipoteichoic acid (n=24), linked, unsubstituted + 24 UDP-N-acetyl-alpha-D-glucosamine(2-) ⇌ 24 H+ + Myristoyllipoteichoic acid (n=24), linked, N-acetyl-D-glucosamine + 24 UDP  (cytosol)
   Genes: ECEC1866_RS04215

15. palmitoyl-lipoteichoic acid synthesis (n=24), linked, N-acetylglucosamine substituted, EC 2.7.8.-
   Palmitoyllipoteichoic acid (n=24), linked, unsubstituted + 24 UDP-N-acetyl-alpha-D-glucosamine(2-) ⇌ 24 H+ + Palmitoyllipoteichoic acid (n=24), linked, N-acetyl-D-glucosamine + 24 UDP  (cytosol)
   Genes: ECEC1866_RS04215

16. stearoyl-lipoteichoic acid synthesis (n=24), linked, N-acetylglucosamine substituted, EC 2.7.8.-
   Stearoyllipoteichoic acid (n=24), linked, unsubstituted + 24 UDP-N-acetyl-alpha-D-glucosamine(2-) ⇌ 24 H+ + Stearoyllipoteichoic acid (n=24), linked, N-acetyl-D-glucosamine + 24 UDP  (cytosol)
   Genes: ECEC1866_RS04215

17. anteisopentadecanoyl-lipoteichoic acid synthesis (n=24), linked, N-acetylglucosamine substituted, EC 2.7.8.-
   Anteisopentadecanoyllipoteichoic acid (n=24), linked, unsubstituted + 24 UDP-N-acetyl-alpha-D-glucosamine(2-) ⇌ Anteisopentadecanoyllipoteichoic acid (n=24), linked, N-acetyl-D-glucosamine + 24 H+ + 24 UDP  (cytosol)
   Genes: ECEC1866_RS04215

18. anteisoheptadecanoyl-lipoteichoic acid synthesis (n=24), linked, N-acetylglucosamine substituted, EC 2.7.8.-
   Anteisoheptadecanoyllipoteichoic acid (n=24), linked, unsubstituted + 24 UDP-N-acetyl-alpha-D-glucosamine(2-) ⇌ Anteisoheptadecanoyllipoteichoic acid (n=24), linked, N-acetyl-D-glucosamine + 24 H+ + 24 UDP  (cytosol)
   Genes: ECEC1866_RS04215

19. isotetradecanoyl-lipoteichoic acid synthesis (n=24), linked, N-acetylglucosamine substituted, EC 2.7.8.-
   Isotetradecanoyllipoteichoic acid (n=24), linked, unsubstituted + 24 UDP-N-acetyl-alpha-D-glucosamine(2-) ⇌ 24 H+ + Isotetradecanoyllipoteichoic acid (n=24), linked, N-acetyl-D-glucosamine + 24 UDP  (cytosol)
   Genes: ECEC1866_RS04215

20. isopentadecanoyl-lipoteichoic acid synthesis (n=24), linked, N-acetylglucosamine substituted, EC 2.7.8.-
   Isopentadecanoyllipoteichoic acid (n=24), linked, unsubstituted + 24 UDP-N-acetyl-alpha-D-glucosamine(2-) ⇌ 24 H+ + Isopentadecanoyllipoteichoic acid (n=24), linked, N-acetyl-D-glucosamine + 24 UDP  (cytosol)
   Genes: ECEC1866_RS04215

21. isohexadecanoyl-lipoteichoic acid synthesis (n=24), linked, N-acetylglucosamine substituted, EC 2.7.8.-
   Isohexadecanoyllipoteichoic acid (n=24), linked, unsubstituted + 24 UDP-N-acetyl-alpha-D-glucosamine(2-) ⇌ 24 H+ + Isohexadecanoyllipoteichoic acid (n=24), linked, N-acetyl-D-glucosamine + 24 UDP  (cytosol)
   Genes: ECEC1866_RS04215

22. isoheptadecanoyl-lipoteichoic acid synthesis (n=24), linked, N-acetylglucosamine substituted, EC 2.7.8.-
   Isoheptadecanoyllipoteichoic acid (n=24), linked, unsubstituted + 24 UDP-N-acetyl-alpha-D-glucosamine(2-) ⇌ 24 H+ + Isoheptadecanoyllipoteichoic acid (n=24), linked, N-acetyl-D-glucosamine + 24 UDP  (cytosol)
   Genes: ECEC1866_RS04215

23. UDP-N-acetylenolpyruvoylglucosamine reductase, EC 1.1.1.158
   H+ + NADPH + UDP-N-acetyl-3-O-(1-carboxyvinyl)-D-glucosamine → NADP+ + UDP-N-acetylmuramate  (cytosol)
   Genes: WP_001016661.1 or ECEC1866_RS03285

24. UDP-N-acetylmuramoyl-L-alanine synthetase, EC 6.3.2.8
   L-alanine + ATP + UDP-N-acetylmuramate → ADP + H+ + phosphate + UDP-N-acetylmuramoyl-L-alanine  (cytosol)
   Genes: ECEC1866_RS00925 or (WP_000919231.1 or WP_000044848.1)

25. UDP-N-acetylmuramoyl-L-alanyl-D-glutamate synthetase, EC 6.3.2.9
   ATP + D-Glutamate + UDP-N-acetylmuramoyl-L-alanine → ADP + H+ + phosphate + UDP-N-acetylmuramoyl-L-alanyl-D-glutamate  (cytosol)
   Genes: ECEC1866_RS00940

26. UDP-N-acetylmuramoyl-L-alanyl-D-glutamate:L-lysine ligase
   ATP + L-lysine + UDP-N-acetylmuramoyl-L-alanyl-D-glutamate ⇌ ADP + H+ + phosphate + UDP-N-acetylmuramoyl-L-alanyl-alpha-D-glutamyl-L-lysine  (cytosol)
   Genes: ECEC1866_RS08740 or WP_000192748.1

27. UDP-N-acetylmuramoyl-L-alanyl-D-glutamyl-meso-2,6-diaminopimelate synthetase, EC 6.3.2.13
   meso-2,6-Diaminoheptanedioate + ATP + UDP-N-acetylmuramoyl-L-alanyl-D-glutamate → ADP + H+ + phosphate + UDP-N-acetylmuramoyl-L-alanyl-D-gamma-glutamyl-meso-2,6-diaminopimelate  (cytosol)
   Genes: ECEC1866_RS00955

28. UDP-N-acetylmuramoyl-L-alanyl-D-glutamyl-meso-2,6-diaminopimeloyl-D-alanyl-D-alanine synthetase, EC 6.3.2.15
   D-Alanyl-D-alanine + ATP + UDP-N-acetylmuramoyl-L-alanyl-D-gamma-glutamyl-meso-2,6-diaminopimelate → ADP + H+ + phosphate + UDP-N-acetylmuramoyl-L-alanyl-D-glutamyl-meso-2,6-diaminopimeloyl-D-alanyl-D-alanine  (cytosol)

29. phospho-N-acetylmuramoyl-pentapeptide-transferase (meso-2,6-diaminopimelate), EC 2.7.8.13
   Undecaprenyl phosphate + UDP-N-acetylmuramoyl-L-alanyl-D-glutamyl-meso-2,6-diaminopimeloyl-D-alanyl-D-alanine → Undecaprenyl-diphospho-N-acetylmuramoyl-L-alanyl-D-glutamyl-meso-2,6-diaminopimeloyl-D-alanyl-D-alanine + UMP  (cytosol)
   Genes: WP_000964134.1 or ECEC1866_RS00945

30. UDP-N-acetylglucosamine-N-acetylmuramyl-(pentapeptide)pyrophosphoryl-undecaprenol N-acetylglucosamine transferase, EC 2.4.1.227
   UDP-N-acetyl-alpha-D-glucosamine(2-) + Undecaprenyl-diphospho-N-acetylmuramoyl-L-alanyl-D-glutamyl-meso-2,6-diaminopimeloyl-D-alanyl-D-alanine → H+ + Undecaprenyl-diphospho-N-acetylmuramoyl-(N-acetylglucosamine)-L-ala-D-glu-meso-2,6-diaminopimeloyl-D-ala-D-ala + UDP  (cytosol)
   Genes: ECEC1866_RS00930 or WP_001275836.1

31. glutamine synthetase (uaagmda), EC 6.3.1.2
   ATP + Ammonium + Undecaprenyl-diphospho-N-acetylmuramoyl-(N-acetylglucosamine)-L-ala-D-glu-meso-2,6-diaminopimeloyl-D-ala-D-ala → ADP + H+ + phosphate + Undecaprenyl-diphospho-N-acetylmuramoyl-(N-acetylglucosamine)-L-alanyl-D-glutaminyl-meso-2,6-diaminopimeloyl-D-alanyl-D-alanine  (cytosol)
   Genes: ECEC1866_RS03825

32. Peptidoglycan subunit synthesis
   Peptidoglycan polymer (n-1 subunits) + H+ + Undecaprenyl-diphospho-N-acetylmuramoyl-(N-acetylglucosamine)-L-ala-D-glu-meso-2,6-diaminopimeloyl-D-ala-D-ala → Peptidoglycan polymer (n subunits) + CO2 + Undecaprenyl diphosphate  (cytosol)
   Genes: ECEC1866_RS06540 or ECEC1866_RS00655

33. undecaprenyl-diphosphatase, EC 3.6.1.27
   H2O + Undecaprenyl diphosphate → H+ + phosphate + Undecaprenyl phosphate  (cytosol)
   Genes: WP_001281927.1 or ECEC1866_RS08015 or WP_001301859.1

34. UDP-N-acetylglucosamine:undecaprenylphosphate N-acetylglucosamine -1-phosphate transferase, EC 2.7.8.33
   UDP-N-acetyl-alpha-D-glucosamine(2-) + Undecaprenyl phosphate → UMP + Undecaprenyl diphospho N-acetyl-glucosamine  (cytosol)
   Genes: ECEC1866_RS04215

35. phospho-N-acetylmuramoyl-pentapeptide-transferase (gamma-glutamate), EC 2.7.8.13
   UDP-N-acetylmuramoyl-L-alanyl-gamma-D-glutamyl-L-lysyl-D-alanyl-D-alanine + Undecaprenyl phosphate → Undecaprenyl-diphospho-N-acetylmuramoyl-L-alanyl-gamma-D-glutamyl-L-lysyl-D-alanyl-D-alanine + UMP  (cytosol)
   Genes: WP_000964134.1 or ECEC1866_RS00945

36. UDP-N-acetylglucosamine-N-acetylmuramyl-(pentapeptide)pyrophosphoryl-undecaprenol N-acetylglucosamine transferase, EC 2.4.1.227
   Undecaprenyl-diphospho-N-acetylmuramoyl-L-alanyl-gamma-D-glutamyl-L-lysyl-D-alanyl-D-alanine + UDP-N-acetyl-alpha-D-glucosamine(2-) → H+ + Undecaprenyl-diphospho-N-acetylmuramoyl-(N-acetylglucosamine)-L-alanyl-gamma-D-glutamyl-L-lysyl-D-alanyl-D-alanine + UDP  (cytosol)
   Genes: ECEC1866_RS00930 or WP_001275836.1

37. glutamine synthetase (uaaGgla), EC 6.3.1.2
   ATP + Ammonium + Undecaprenyl-diphospho-N-acetylmuramoyl-(N-acetylglucosamine)-L-alanyl-gamma-D-glutamyl-L-lysyl-D-alanyl-D-alanine → ADP + H+ + phosphate + Undecaprenyl-diphospho-N-acetylmuramoyl-(N-acetylglucosamine)-L-alanyl-D-isoglutaminyl-L-lysyl-D-alanyl-D-alanine  (cytosol)
   Genes: ECEC1866_RS03825

38. Undecaprenyl diphosphate synthase, EC 2.5.1.31
   Farnesyl diphosphate + 8 Isopentenyl diphosphate → 8 Diphosphate + Undecaprenyl diphosphate  (cytosol)
   Genes: ECEC1866_RS00540

39. URFGTT, EC 2.1.1.-
   2-Octaprenyl-6-methoxy-1,4-benzoquinone + S-Adenosyl-L-methionine → 2-Octaprenyl-3-methyl-6-methoxy-1,4-benzoquinone + S-Adenosyl-L-homocysteine + H+  (cytosol)
   Genes: 1005551.3.4586_13.peg

Genes: ECEC1866_RS04215, ECEC1866_RS08740, WP_000192748.1, WP_000964134.1, ECEC1866_RS00945, ECEC1866_RS10950, WP_000372370.1, ECEC1866_RS10955, ECEC1866_RS19150, WP_000423729.1, ECEC1866_RS06640, 1005551.3.4491_5_4.peg, ECEC1866_RS03825, ECEC1866_RS02930, WP_001272796.1, ECEC1866_RS08005, ECEC1866_RS19720, ECEC1866_RS06540, ECEC1866_RS00655, 1005551.3.3820_3.peg, ECEC1866_RS04185, ECEC1866_RS04180, ECEC1866_RS00955, ECEC1866_RS00930, WP_001275836.1, ECEC1866_RS00940, ECEC1866_RS00925, WP_000919231.1, WP_000044848.1, WP_001016661.1, ECEC1866_RS03285, WP_001281927.1, ECEC1866_RS08015, WP_001301859.1, ECEC1866_RS00540, 1005551.3.4586_13.peg

Subsystem: Cell wall biosynthesis